# Metabolic pathways - Paraburkholderia megapolitana (part 9 of 10)
KEGG pathway pmeg01100
Organism: Paraburkholderia megapolitana (Prokaryotes > Bacteria > Betaproteobacteria > Paraburkholderia)
The steps and any description are KEGG's general ones. This genome's genes are matched to them by orthology.

Further reactions:
* 7,8-Diaminononanoate <=> 8-Amino-7-(carboxyamino)nonanoate. 7,8-Diaminononanoate + CO2 <=> 8-Amino-7-(carboxyamino)nonanoate (R12933, EC 6.3.3.3). Catalysed by dethiobiotin synthetase: bioD.
* Pimeloyl-CoA <=> 6-Carboxyhex-2-enoyl-CoA. Pimeloyl-CoA + NAD+ <=> 6-Carboxyhex-2-enoyl-CoA + NADH + H+ (R05311, EC 1.3.1.62). Catalysed by pimeloyl-CoA dehydrogenase large subunit: FNZ07_19865; pimeloyl-CoA dehydrogenase small subunit: FNZ07_19870.
* 3-Hydroxypimeloyl-CoA <=> 3-Oxopimeloyl-CoA. 3-Hydroxypimeloyl-CoA + NAD+ <=> 3-Oxopimeloyl-CoA + NADH + H+ (R05305, EC 1.1.1.35). Catalysed by 3-hydroxyacyl-CoA dehydrogenase: FNZ07_22735, FNZ07_30520.
* 3-Oxopimeloyl-CoA <=> Glutaryl-CoA. 3-Oxopimeloyl-CoA + CoA <=> Glutaryl-CoA + Acetyl-CoA (R05586, EC 2.3.1.16). Catalysed by acetyl-CoA acyltransferase: FNZ07_22745, FNZ07_30515.
* Biotin <=> Biotinyl-5'-AMP. ATP + Biotin <=> Diphosphate + Biotinyl-5'-AMP (R01074, EC 6.3.4.15). Catalysed by BirA family transcriptional regulator, biotin operon repressor / biotin---[acetyl-CoA-carboxylase] ligase: FNZ07_15050.
* Biotinyl-5'-AMP <=> Holo-[carboxylase]. Biotinyl-5'-AMP + Apo-[carboxylase] <=> AMP + Holo-[carboxylase] (R05145, EC 6.3.4.15). Catalysed by BirA family transcriptional regulator, biotin operon repressor / biotin---[acetyl-CoA-carboxylase] ligase: FNZ07_15050.
* (S)-Ureidoglycolate <=> Urea. (S)-Ureidoglycolate <=> Glyoxylate + Urea (R00776, EC 4.3.2.3). Catalysed by ureidoglycolate lyase: FNZ07_24340; ureidoglycolate lyase: FNZ07_05775.
* Urea <=> Urea-1-carboxylate. ATP + Urea + HCO3- <=> ADP + Orthophosphate + Urea-1-carboxylate (R00774, EC 6.3.4.6). Catalysed by urea/guanidine carboxylase: uca (FNZ07_06610), FNZ07_17095.
* Urea-1-carboxylate <=> CO2. Urea-1-carboxylate + H2O <=> 2 CO2 + 2 Ammonia (R00005, EC 3.5.1.54). Catalysed by allophanate hydrolase: atzF (FNZ07_17710).
* Urea <=> HCO3-. Urea + 2 H2O <=> HCO3- + 2 Ammonia (R13420, EC 3.5.1.5). Catalysed by urease subunit alpha: ureC (FNZ07_18440); urease subunit beta: FNZ07_18445; urease subunit gamma: ureA (FNZ07_18450).
* HCO3- <=> CO2. HCO3- + H+ <=> CO2 + H2O (R10092, EC 4.2.1.1). Catalysed by carbonic anhydrase: FNZ07_11570, FNZ07_11585, FNZ07_14920, FNZ07_19730; carbonic anhydrase: FNZ07_25245.
* alpha-Maltose 1-phosphate <=> Amylose. alpha-Maltose 1-phosphate + Amylose(n) <=> Orthophosphate + Amylose(n+2) (R09994, EC 2.4.99.16). Catalysed by starch synthase (maltosyl-transferring): FNZ07_06285.
* Starch <=> Dextrin. Starch <=> Dextrin + Maltose (R02112, EC 3.2.1.1). Catalysed by maltose alpha-D-glucosyltransferase / alpha-amylase: treS (FNZ07_06280).
* Maltodextrin <=> Maltose. Maltodextrin + H2O <=> Maltose (R11262, EC 3.2.1.1). Catalysed by maltose alpha-D-glucosyltransferase / alpha-amylase: treS.
* Maltose <=> D-Glucose. Maltose + H2O <=> 2 D-Glucose (R00028, EC 3.2.1.20). Catalysed by alpha-glucosidase: FNZ07_09370.
* Maltose <=> alpha,alpha-Trehalose (R01557, EC 5.4.99.16). Catalysed by maltose alpha-D-glucosyltransferase / alpha-amylase: treS.
* Maltose <=> D-Glucose. Amylose + n D-Glucose <=> n Maltose (R05196, EC 2.4.1.25). Catalysed by 4-alpha-glucanotransferase: malQ.
* 4a-Hydroxytetrahydrobiopterin <=> Dihydrobiopterin. 4a-Hydroxytetrahydrobiopterin <=> Dihydrobiopterin + H2O (R04734, EC 4.2.1.96). Catalysed by 4a-hydroxytetrahydrobiopterin dehydratase: FNZ07_33295.
* Tetrahydrobiopterin <=> 7,8-Dihydrobiopterin. Tetrahydrobiopterin + NADP+ <=> 7,8-Dihydrobiopterin + NADPH + H+ (R11765, EC 1.5.1.3). Catalysed by dihydrofolate reductase: FNZ07_27785.
* L-Ornithine <=> L-Proline. L-Ornithine <=> L-Proline + Ammonia (R00671, EC 4.3.1.12). Catalysed by ornithine cyclodeaminase: FNZ07_03115, FNZ07_12515.
* O-Acetyl-L-serine <=> S-Sulfo-L-cysteine. O-Acetyl-L-serine + Thiosulfate <=> S-Sulfo-L-cysteine + Acetate (R03132, EC 2.5.1.144). Catalysed by S-sulfo-L-cysteine synthase (O-acetyl-L-serine-dependent): cysM (FNZ07_27925).
* Naringenin <=> Naringenin 7-O-beta-D-glucoside. Naringenin 7-O-beta-D-glucoside + H2O <=> Naringenin + beta-D-Glucose (R13081, EC 3.2.1.21). Catalysed by beta-glucosidase: FNZ07_05815; beta-glucosidase: FNZ07_16935.
* (S)-4-Hydroxymandelonitrile <=> Dhurrin. Dhurrin + H2O <=> (S)-4-Hydroxymandelonitrile + beta-D-Glucose (R10035, EC 3.2.1.21). Catalysed by beta-glucosidase: FNZ07_05815; beta-glucosidase: FNZ07_16935.
* Reduced FMN <=> FMN. Reduced FMN + NADP+ <=> FMN + NADPH + H+ (R05706, EC 1.5.1.38). Catalysed by FMN reductase: FNZ07_01075.
* Reduced FMN <=> Dimethylbenzimidazole. Reduced FMN + Oxygen <=> Dimethylbenzimidazole + D-Erythrose 4-phosphate + H2O (R09083, EC 1.13.11.79). Catalysed by 5,6-dimethylbenzimidazole synthase: bluB (FNZ07_10820).
* Reduced FMN <=> Prenylated FMNH2. Dimethylallyl phosphate + Reduced FMN <=> Prenylated FMNH2 + Orthophosphate (R11225, EC 2.5.1.129). Catalysed by flavin prenyltransferase: FNZ07_31180.
* 2-Hydroxyhepta-2,4-dienedioate <=> 2,4-Dihydroxyhept-2-enedioate. 2-Hydroxyhepta-2,4-dienedioate + H2O <=> 2,4-Dihydroxyhept-2-enedioate (R06897, EC 4.2.1.-). Catalysed by 2-oxo-hept-3-ene-1,7-dioate hydratase: hpaH (FNZ07_23040).
* 2-Oxohept-3-enedioate <=> 2,4-Dihydroxyhept-2-enedioate. 2-Oxohept-3-enedioate + H2O <=> 2,4-Dihydroxyhept-2-enedioate (R04132, EC 4.2.1.-). Catalysed by 2-oxo-hept-3-ene-1,7-dioate hydratase: hpaH.
* L-Ribulose 5-phosphate <=> L-Ribulose. ATP + L-Ribulose <=> ADP + L-Ribulose 5-phosphate (R02439, EC 2.7.1.16). Catalysed by L-ribulokinase: FNZ07_17430; ribulokinase: FNZ07_29765.
* Methylamine <=> Formaldehyde. Methylamine + H2O + 2 Amicyanin <=> Formaldehyde + Ammonia + 2 Reduced amicyanin + 2 H+ (R00606, EC 1.4.9.1). Catalysed by methylamine dehydrogenase light chain: FNZ07_14540; methylamine dehydrogenase heavy chain: FNZ07_14525.
* Formaldehyde <=> Formate. Formaldehyde + NAD+ + H2O <=> Formate + NADH + H+ (R00604, EC 1.2.1.46). Catalysed by glutathione-independent formaldehyde dehydrogenase: fdhA (FNZ07_10325).
* S-(Hydroxymethyl)glutathione <=> S-Formylglutathione. S-(Hydroxymethyl)glutathione + NAD+ <=> S-Formylglutathione + NADH + H+ (R06983, EC 1.1.1.284). Catalysed by S-(hydroxymethyl)glutathione dehydrogenase / alcohol dehydrogenase: FNZ07_29865.
* S-Formylglutathione <=> Formate. S-Formylglutathione + H2O <=> Formate + Glutathione (R00527, EC 3.1.2.12). Catalysed by S-formylglutathione hydrolase: fghA (FNZ07_29860).
* 5,6,7,8-Tetrahydromethanopterin + Formaldehyde <=> 5,10-Methylenetetrahydromethanopterin. 5,6,7,8-Tetrahydromethanopterin + Formaldehyde <=> 5,10-Methylenetetrahydromethanopterin + H2O (R08058, EC 4.2.1.147). Catalysed by 5,6,7,8-tetrahydromethanopterin hydro-lyase: fae (FNZ07_05665).
* D-Galacturonate <=> D-Galactaro-1,5-lactone. D-Galacturonate + NAD+ <=> D-Galactaro-1,5-lactone + NADH + H+ (R10841, EC 1.1.1.203). Catalysed by uronate dehydrogenase: FNZ07_27185.
* D-Galactaro-1,5-lactone <=> D-Galactaro-1,4-lactone (R10846, EC 5.4.1.4). Catalysed by D-galactarolactone isomerase: FNZ07_18360.
* Methyl acetate <=> Acetate. Methyl acetate + H2O <=> Acetate + Methanol (R10705, EC 3.1.1.114). Catalysed by methyl acetate hydrolase: FNZ07_28925.
* Molybdoenzyme molybdenum cofactor <=> Guanylyl molybdenum cofactor. Molybdoenzyme molybdenum cofactor + GTP <=> Guanylyl molybdenum cofactor + Diphosphate (R11581, EC 2.7.7.77). Catalysed by molybdenum cofactor guanylyltransferase: mobA (FNZ07_27585).
* Molybdoenzyme molybdenum cofactor <=> Cytidylyl molybdenum cofactor. Molybdoenzyme molybdenum cofactor + CTP <=> Cytidylyl molybdenum cofactor + Diphosphate (R11582, EC 2.7.7.76). Catalysed by molybdenum cofactor cytidylyltransferase: FNZ07_08555.
* Dopamine <=> 3-Methoxytyramine. S-Adenosyl-L-methionine + Dopamine <=> S-Adenosyl-L-homocysteine + 3-Methoxytyramine (R04301, EC 2.1.1.6). Catalysed by catechol O-methyltransferase: FNZ07_10585.
* Homovanillate <=> 3,4-Dihydroxyphenylacetate. S-Adenosyl-L-methionine + 3,4-Dihydroxyphenylacetate <=> S-Adenosyl-L-homocysteine + Homovanillate (R03304, EC 2.1.1.6). Catalysed by catechol O-methyltransferase: FNZ07_10585.
* 5-Oxoproline <=> L-Glutamate. ATP + 5-Oxoproline + 2 H2O <=> ADP + Orthophosphate + L-Glutamate (R00251, EC 3.5.2.9). Catalysed by 5-oxoprolinase (ATP-hydrolysing) subunit A: pxpA (FNZ07_17110), pxpA (FNZ07_32335); 5-oxoprolinase (ATP-hydrolysing) subunit B: pxpB (FNZ07_32325); 5-oxoprolinase (ATP-hydrolysing) subunit C: FNZ07_32330.
* Propanoate <=> Propanoyl-CoA. ATP + Propanoate + CoA <=> AMP + Diphosphate + Propanoyl-CoA (R00925, EC 6.2.1.1, 6.2.1.17). Catalysed by acetyl-CoA synthetase: FNZ07_00830, acs; propionyl-CoA synthetase: FNZ07_26940.
* Propanoate <=> Propanoyl phosphate. ATP + Propanoate <=> ADP + Propanoyl phosphate (R01353, EC 2.7.2.1). Catalysed by acetate kinase: FNZ07_07945.
* D-Tagatose 1,6-bisphosphate <=> D-Glyceraldehyde 3-phosphate. D-Tagatose 1,6-bisphosphate <=> Glycerone phosphate + D-Glyceraldehyde 3-phosphate (R01069, EC 4.1.2.40). Catalysed by D-tagatose-1,6-bisphosphate aldolase subunit GatZ/KbaZ: FNZ07_28860.
* myo-Inositol 4-phosphate <=> myo-Inositol. myo-Inositol 4-phosphate + H2O <=> myo-Inositol + Orthophosphate (R01186, EC 3.1.3.25). Catalysed by myo-inositol-1(or 4)-monophosphatase: FNZ07_25045.
* Agmatine <=> N-Carbamoylputrescine. Agmatine + H2O <=> N-Carbamoylputrescine + Ammonia (R01416, EC 3.5.3.12). Catalysed by agmatine deiminase: FNZ07_05070, FNZ07_05085, FNZ07_05090.
* N-Carbamoylputrescine <=> Putrescine. N-Carbamoylputrescine + H2O <=> Putrescine + CO2 + Ammonia (R01152, EC 3.5.1.53). Catalysed by N-carbamoylputrescine amidase: aguB (FNZ07_05075), FNZ07_25530.
* 4-Aminobutyraldehyde <=> 4-Aminobutanoate. 4-Aminobutyraldehyde + NADP+ + H2O <=> 4-Aminobutanoate + NADPH + H+ (R01986, EC 1.2.1.3). Catalysed by aldehyde dehydrogenase (NAD+): FNZ07_02345, FNZ07_13335, FNZ07_16440, FNZ07_18880.
* 4-Aminobutyraldehyde <=> 4-Aminobutanoate. 4-Aminobutyraldehyde + NAD+ + H2O <=> 4-Aminobutanoate + NADH + H+ (R02549, EC 1.2.1.19, 1.2.1.3). Catalysed by aldehyde dehydrogenase (NAD+): FNZ07_02345, FNZ07_13335, FNZ07_16440, FNZ07_18880; aminobutyraldehyde dehydrogenase: FNZ07_17485.
* Putrescine <=> 4-Aminobutyraldehyde. Putrescine + Pyruvate <=> 4-Aminobutyraldehyde + L-Alanine (R08714, EC 2.6.1.113). Catalysed by putrescine---pyruvate transaminase: FNZ07_01325.
* 5-Hydroxy-N-formylkynurenine <=> 5-Hydroxykynurenine. 5-Hydroxy-N-formylkynurenine + H2O <=> 5-Hydroxykynurenine + Formate (R04911, EC 3.5.1.9). Catalysed by arylformamidase: FNZ07_24395; arylformamidase: kynB.
* L-Adrenaline <=> L-Metanephrine. S-Adenosyl-L-methionine + L-Adrenaline <=> S-Adenosyl-L-homocysteine + L-Metanephrine (R02920, EC 2.1.1.6). Catalysed by catechol O-methyltransferase: FNZ07_10585.
* 3,4-Dihydroxymandelaldehyde <=> 3,4-Dihydroxyphenylethyleneglycol. 3,4-Dihydroxyphenylethyleneglycol + NAD+ <=> 3,4-Dihydroxymandelaldehyde + NADH + H+ (R04880, EC 1.1.1.1). Catalysed by alcohol dehydrogenase: FNZ07_08580; S-(hydroxymethyl)glutathione dehydrogenase / alcohol dehydrogenase: FNZ07_29865.
* 3,4-Dihydroxyphenylethyleneglycol <=> 3-Methoxy-4-hydroxyphenylethyleneglycol. S-Adenosyl-L-methionine + 3,4-Dihydroxyphenylethyleneglycol <=> S-Adenosyl-L-homocysteine + 3-Methoxy-4-hydroxyphenylethyleneglycol (R04881, EC 2.1.1.6). Catalysed by catechol O-methyltransferase: FNZ07_10585.
* 3,4-Dihydroxymandelate <=> 3-Methoxy-4-hydroxymandelate. S-Adenosyl-L-methionine + 3,4-Dihydroxymandelate <=> S-Adenosyl-L-homocysteine + 3-Methoxy-4-hydroxymandelate (R04887, EC 2.1.1.6). Catalysed by catechol O-methyltransferase: FNZ07_10585.
* L-Noradrenaline <=> L-Normetanephrine. S-Adenosyl-L-methionine + L-Noradrenaline <=> S-Adenosyl-L-homocysteine + L-Normetanephrine (R02534, EC 2.1.1.6). Catalysed by catechol O-methyltransferase: FNZ07_10585.
* Creatinine <=> N-Methylhydantoin. Creatinine + H2O <=> N-Methylhydantoin + Ammonia (R02922, EC 3.5.4.21). Catalysed by cytosine/creatinine deaminase: FNZ07_25465.
* N-Methylhydantoin <=> N-Carbamoylsarcosine. ATP + N-Methylhydantoin + 2 H2O <=> ADP + Orthophosphate + N-Carbamoylsarcosine (R03187, EC 3.5.2.14). Catalysed by N-methylhydantoinase A: FNZ07_29135; N-methylhydantoinase B: FNZ07_29130.
* L-Glutamate 5-semialdehyde <=> L-Glutamate. L-Glutamate 5-semialdehyde + NAD+ + H2O <=> L-Glutamate + NADH + H+ (R00245, EC 1.2.1.88). Catalysed by RHH-type transcriptional regulator, proline utilization regulon repressor / proline dehydrogenase / delta 1-pyrroline-5-carboxylate dehydrogenase: putA.
* Parapyruvate <=> Pyruvate. Parapyruvate <=> 2 Pyruvate (R00008, EC 4.1.3.17). Catalysed by 4-hydroxy-4-methyl-2-oxoglutarate aldolase: FNZ07_03750, ligK (FNZ07_08120).
* Galactitol <=> D-Tagatose. Galactitol + NAD+ <=> D-Tagatose + NADH + H+ (R02928, EC 1.1.1.16). Catalysed by galactitol 2-dehydrogenase / sorbitol dehydrogenase: FNZ07_29835.
* D-Tagatose <=> D-Tagatose 6-phosphate. ATP + D-Tagatose <=> ADP + D-Tagatose 6-phosphate (R02927, EC 2.7.1.101). Catalysed by tagatose kinase: FNZ07_28865.
* Raffinose <=> Sucrose. Raffinose + H2O <=> D-Galactose + Sucrose (R01103, EC 3.2.1.22). Catalysed by alpha-galactosidase: FNZ07_05100, FNZ07_11540, FNZ07_29550.
* Melibiose <=> D-Glucose. Melibiose + H2O <=> D-Galactose + D-Glucose (R01101, EC 3.2.1.22). Catalysed by alpha-galactosidase: FNZ07_05100, FNZ07_11540, FNZ07_29550.
* D-Gal alpha 1->6D-Gal alpha 1->6D-Glucose <=> D-Galactose. D-Gal alpha 1->6D-Gal alpha 1->6D-Glucose + H2O <=> D-Galactose + Melibiose (R05549, EC 3.2.1.22). Catalysed by alpha-galactosidase: FNZ07_05100, FNZ07_11540, FNZ07_29550.
* Raffinose <=> Stachyose. Stachyose + H2O <=> Raffinose + D-Galactose (R03634, EC 3.2.1.22). Catalysed by alpha-galactosidase: FNZ07_05100, FNZ07_11540, FNZ07_29550.
* sn-Glycerol 3-phosphate <=> Glycerone phosphate. sn-Glycerol 3-phosphate + NAD+ <=> Glycerone phosphate + NADH + H+ (R00842, EC 1.1.1.94). Catalysed by glycerol-3-phosphate dehydrogenase (NAD(P)+): FNZ07_15280.
* sn-Glycerol 3-phosphate <=> Glycerone phosphate. sn-Glycerol 3-phosphate + NADP+ <=> Glycerone phosphate + NADPH + H+ (R00844, EC 1.1.1.94). Catalysed by glycerol-3-phosphate dehydrogenase (NAD(P)+): FNZ07_15280.
* sn-Glycerol 3-phosphate <=> Glycerol. ATP + Glycerol <=> ADP + sn-Glycerol 3-phosphate (R00847, EC 2.7.1.30). Catalysed by glycerol kinase: glpK (FNZ07_30350).
* sn-Glycerol 3-phosphate <=> Glycerone phosphate. sn-Glycerol 3-phosphate + FAD <=> Glycerone phosphate + FADH2 (R00848, EC 1.1.5.3). Catalysed by glycerol-3-phosphate dehydrogenase: FNZ07_30345; glycerol-3-phosphate dehydrogenase subunit C: FNZ07_04755.
* sn-Glycerol 3-phosphate <=> 1-Acyl-sn-glycerol 3-phosphate. Acyl phosphate + sn-Glycerol 3-phosphate <=> 1-Acyl-sn-glycerol 3-phosphate + Orthophosphate (R12241, EC 2.3.1.275). Catalysed by acyl phosphate:glycerol-3-phosphate acyltransferase: plsY (FNZ07_29660).
* 1,2-Diacyl-sn-glycerol <=> Phosphatidate. ATP + 1,2-Diacyl-sn-glycerol <=> ADP + Phosphatidate (R02240, EC 2.7.1.107). Catalysed by diacylglycerol kinase (ATP): FNZ07_19660.
* N-Acetyl-D-glucosamine 6-phosphate <=> D-Glucosamine 6-phosphate. N-Acetyl-D-glucosamine 6-phosphate + H2O <=> D-Glucosamine 6-phosphate + Acetate (R02059, EC 3.5.1.25). Catalysed by N-acetylglucosamine-6-phosphate deacetylase: nagA (FNZ07_15385).
* 1-Aminocyclopropane-1-carboxylate <=> 2-Oxobutanoate. 1-Aminocyclopropane-1-carboxylate + H2O <=> 2-Oxobutanoate + Ammonia (R00997, EC 3.5.99.7). Catalysed by 1-aminocyclopropane-1-carboxylate deaminase: FNZ07_12180.
* Lactosylceramide <=> Globotriaosylceramide. H2O + Globotriaosylceramide <=> D-Galactose + Lactosylceramide (R05961, EC 3.2.1.22). Catalysed by alpha-galactosidase: FNZ07_05100, FNZ07_11540, FNZ07_29550.
* Globotriaosylceramide <=> Globoside. H2O + Globoside <=> N-Acetyl-D-galactosamine + Globotriaosylceramide (R05963, EC 3.2.1.52). Catalysed by hexosaminidase: FNZ07_11645.
* GM3 <=> GM2. GM2 + H2O <=> GM3 + N-Acetyl-D-galactosamine (R06004, EC 3.2.1.52). Catalysed by hexosaminidase: FNZ07_11645.
* 5-Dehydro-4-deoxy-D-glucuronate <=> (4S)-4,6-Dihydroxy-2,5-dioxohexanoate (R04383, EC 5.3.1.17). Catalysed by 4-deoxy-L-threo-5-hexosulose-uronate ketol-isomerase: kduI (FNZ07_09940).
* Ethanolamine <=> Acetaldehyde. Ethanolamine <=> Acetaldehyde + Ammonia (R00749, EC 4.3.1.7). Catalysed by ethanolamine ammonia-lyase large subunit: FNZ07_13725; ethanolamine ammonia-lyase small subunit: FNZ07_13730.
* CDP-diacylglycerol <=> Phosphatidylglycerophosphate. CDP-diacylglycerol + sn-Glycerol 3-phosphate <=> CMP + Phosphatidylglycerophosphate (R01801, EC 2.7.8.5). Catalysed by CDP-diacylglycerol---glycerol-3-phosphate 3-phosphatidyltransferase: pgsA (FNZ07_27405).
* Phosphatidylglycerophosphate <=> Phosphatidylglycerol. Phosphatidylglycerophosphate + H2O <=> Phosphatidylglycerol + Orthophosphate (R02029, EC 3.1.3.27). Catalysed by phosphatidylglycerophosphatase A: FNZ07_15865.
* Cardiolipin <=> Phosphatidylglycerol. 2 Phosphatidylglycerol <=> Cardiolipin + Glycerol (R07390, EC 2.7.8.-). Catalysed by cardiolipin synthase A/B: FNZ07_06240, cls (FNZ07_24795), clsB (FNZ07_30535).
* Cardiolipin <=> Phosphatidylglycerol. Phosphatidylglycerol + Phosphatidylethanolamine <=> Cardiolipin + Ethanolamine (R11062, EC 2.7.8.-). Catalysed by cardiolipin synthase C: FNZ07_26075, FNZ07_27710.
* D-Glucose 6-phosphate <=> D-Glucose. ATP + D-Glucose <=> ADP + D-Glucose 6-phosphate (R00299, EC 2.7.1.2). Catalysed by glucokinase: FNZ07_28655.
* D-Glucose 6-phosphate <=> D-Fructose 6-phosphate (R00771, EC 5.3.1.9). Catalysed by glucose-6-phosphate isomerase: FNZ07_22680.
* Lactosylceramide sulfate <=> Gangliotriaosylceramide-II3 sulfate. Gangliotriaosylceramide-II3 sulfate + H2O <=> Lactosylceramide sulfate + N-Acetyl-D-galactosamine (R12963, EC 3.2.1.52). Catalysed by hexosaminidase: FNZ07_11645.
* Glutathione <=> Cys-Gly. Glutathione + H2O <=> Cys-Gly + L-Glutamate (R00494, EC 3.4.19.13). Catalysed by gamma-glutamyltranspeptidase / glutathione hydrolase: ggt (FNZ07_07015), FNZ07_23920, FNZ07_30320.
* Cys-Gly <=> Glycine + L-Cysteine. Cys-Gly + H2O <=> L-Cysteine + Glycine (R00899, EC 3.4.11.1, 3.4.11.2). Catalysed by leucyl aminopeptidase: FNZ07_18605; aminopeptidase N: FNZ07_12190, pepN (FNZ07_28250).
* Glutathione <=> (5-L-Glutamyl)-L-amino acid. Glutathione + L-Amino acid <=> Cys-Gly + (5-L-Glutamyl)-L-amino acid (R01262, EC 2.3.2.2). Catalysed by gamma-glutamyltranspeptidase / glutathione hydrolase: ggt, FNZ07_23920, FNZ07_30320.
* Glutathione <=> R-S-Glutathione. RX + Glutathione <=> Halide + R-S-Glutathione (R03522, EC 2.5.1.18). Catalysed by glutathione S-transferase: FNZ07_01795, FNZ07_03670, FNZ07_04715, FNZ07_07090, FNZ07_08225, FNZ07_09970, FNZ07_12535, FNZ07_14590, FNZ07_14750, FNZ07_16145, FNZ07_19940, gstA (FNZ07_20670), FNZ07_23890, FNZ07_24110, FNZ07_30190, FNZ07_32300.
* R-S-Glutathione <=> R-S-Cysteinylglycine. R-S-Glutathione + H2O <=> R-S-Cysteinylglycine + L-Glutamate (R03916, EC 2.3.2.2). Catalysed by gamma-glutamyltranspeptidase / glutathione hydrolase: ggt, FNZ07_23920, FNZ07_30320.
* R-S-Cysteinylglycine <=> S-Substituted L-cysteine. R-S-Cysteinylglycine + H2O <=> S-Substituted L-cysteine + Glycine (R04951, EC 3.4.11.1, 3.4.11.2). Catalysed by leucyl aminopeptidase: FNZ07_18605; aminopeptidase N: FNZ07_12190, pepN.
* Glutathione disulfide <=> Glutathione. 2 Glutathione + NADP+ <=> Glutathione disulfide + NADPH + H+ (R00115, EC 1.8.1.7). Catalysed by glutathione reductase (NADPH): gor (FNZ07_06840).
* Glutathione <=> 5-Oxoproline + Cys-Gly. Glutathione <=> Cys-Gly + 5-Oxoproline (R11861, EC 4.3.2.7). Catalysed by glutathione-specific gamma-glutamylcyclotransferase: FNZ07_03385, FNZ07_30405.
* Glutathione disulfide <=> Glutathione. Hydrogen peroxide + 2 Glutathione <=> Glutathione disulfide + 2 H2O (R00274, EC 1.11.1.9). Catalysed by glutathione peroxidase: FNZ07_24800.
* Glutathione disulfide <=> Glutathione. 2 Glutathione + ROOH <=> Glutathione disulfide + H2O + ROH (R12578, EC 1.11.1.27). Catalysed by glutaredoxin/glutathione-dependent peroxiredoxin: FNZ07_30850.
* L-Fuculose 1-phosphate <=> Glycerone phosphate. L-Fuculose 1-phosphate <=> Glycerone phosphate + (S)-Lactaldehyde (R02262, EC 4.1.2.17). Catalysed by L-fuculose-phosphate aldolase: FNZ07_02855.
* L-Fucose <=> L-Fucono-1,5-lactone. L-Fucose + NAD+ <=> L-Fucono-1,5-lactone + NADH + H+ (R08926, EC 1.1.1.122). Catalysed by D-threo-aldose 1-dehydrogenase: FNZ07_05760, FNZ07_07190.
* L-Fucono-1,5-lactone <=> L-Fuconate. L-Fucono-1,5-lactone + H2O <=> L-Fuconate (R10689, EC 3.1.1.120). Catalysed by L-fucono-1,5-lactonase: FNZ07_05765.
* Nitroalkane <=> Nitrite. Ethylnitronate + Oxygen + Reduced FMN <=> Acetaldehyde + Nitrite + FMN + H2O (R00025, EC 1.13.12.16). Catalysed by nitronate monooxygenase: FNZ07_14825, FNZ07_29020.
* Peptide <=> L-Proline. Peptide + H2O <=> L-Proline + Peptide (R00135, EC 3.4.11.5). Catalysed by proline iminopeptidase: FNZ07_04225, pip (FNZ07_08325), FNZ07_14625.
* Pyridoxal <=> Pyridoxal phosphate. Pyridoxal phosphate + H2O <=> Pyridoxal + Orthophosphate (R00173, EC 3.1.3.74). Catalysed by sugar-phosphatase / pyridoxal phosphatase: FNZ07_32780.
* (R)-Malate <=> Pyruvate. (R)-Malate + NAD+ <=> Pyruvate + CO2 + NADH + H+ (R00215, EC 1.1.1.83). Catalysed by tartrate dehydrogenase/decarboxylase / D-malate dehydrogenase: FNZ07_08715, FNZ07_14505.
* 4-Carboxy-4-hydroxy-2-oxoadipate <=> Oxaloacetate. 4-Carboxy-4-hydroxy-2-oxoadipate <=> Oxaloacetate + Pyruvate (R00350, EC 4.1.3.17). Catalysed by 4-hydroxy-4-methyl-2-oxoglutarate aldolase: FNZ07_03750, ligK.
* 4-Hydroxy-2-oxoglutarate <=> Glyoxylate. 4-Hydroxy-2-oxoglutarate <=> Pyruvate + Glyoxylate (R00470, EC 4.1.3.42). Catalysed by 2-dehydro-3-deoxyphosphogluconate aldolase / (4S)-4-hydroxy-2-oxoglutarate aldolase: eda.
* L-Asparagine <=> L-Aspartate. L-Asparagine + H2O <=> L-Aspartate + Ammonia (R00485, EC 3.5.1.1). Catalysed by L-asparaginase: FNZ07_03225, FNZ07_22030.
* Nitrile <=> Ammonia. Nitrile + 2 H2O <=> Carboxylate + Ammonia (R00540, EC 3.5.5.1). Catalysed by nitrilase: FNZ07_31950.
* L-Asparagine <=> L-Aspartate. ATP + L-Aspartate + L-Glutamine + H2O <=> AMP + Diphosphate + L-Asparagine + L-Glutamate (R00578, EC 6.3.5.4). Catalysed by asparagine synthase (glutamine-hydrolysing): FNZ07_04185.
* ITP <=> IMP. ITP + H2O <=> IMP + Diphosphate (R00720, EC 3.6.1.66). Catalysed by XTP/dITP diphosphohydrolase: rdgB.
* ITP <=> IDP. ATP + IDP <=> ADP + ITP (R00722, EC 2.7.4.6). Catalysed by nucleoside-diphosphate kinase: FNZ07_25185.
* Ethanol <=> Acetaldehyde. Ethanol + NADP+ <=> Acetaldehyde + NADPH + H+ (R00746, EC 1.1.1.2). Catalysed by alcohol dehydrogenase (NADP+): FNZ07_20325; alcohol dehydrogenase (NADP+): FNZ07_10225.
* Ethanol <=> Acetaldehyde. Ethanol + NAD+ <=> Acetaldehyde + NADH + H+ (R00754, EC 1.1.1.1). Catalysed by alcohol dehydrogenase: FNZ07_08580; S-(hydroxymethyl)glutathione dehydrogenase / alcohol dehydrogenase: FNZ07_29865.
* Mannitol <=> D-Fructose. Mannitol + NAD+ <=> D-Fructose + NADH + H+ (R00868, EC 1.1.1.11). Catalysed by D-arabinitol 4-dehydrogenase: FNZ07_29795.
* D-Sorbitol <=> D-Fructose. D-Sorbitol + NAD+ <=> D-Fructose + NADH + H+ (R00875, EC 1.1.1.-). Catalysed by galactitol 2-dehydrogenase / sorbitol dehydrogenase: FNZ07_29835.
* D-Ribose <=> D-Ribose 5-phosphate. ATP + D-Ribose <=> ADP + D-Ribose 5-phosphate (R01051, EC 2.7.1.15). Catalysed by ribokinase: rbsK (FNZ07_01615), rbsK (FNZ07_23990).
* ADP-ribose <=> D-Ribose 5-phosphate. ADP-ribose + H2O <=> AMP + D-Ribose 5-phosphate (R01054, EC 3.6.1.13, 3.6.1.-). Catalysed by ADP-ribose diphosphatase: FNZ07_19855.
* Butanal <=> Butanoyl-CoA. Butanal + CoA + NAD+ <=> Butanoyl-CoA + NADH + H+ (R01172, EC 1.2.1.10, 1.2.1.87). Catalysed by acetaldehyde/propanal dehydrogenase: FNZ07_21160.
* O-Acetyl-L-homoserine <=> L-Homocysteine. O-Acetyl-L-homoserine + Hydrogen sulfide <=> L-Homocysteine + Acetate (R01287, EC 2.5.1.49). Catalysed by O-acetylhomoserine (thiol)-lyase: FNZ07_26855.
* Phenyllactate <=> Phenylpyruvate. Phenyllactate + NAD+ <=> Phenylpyruvate + NADH + H+ (R01370, EC 1.1.1.237). Catalysed by hydroxycarboxylate dehydrogenase B: FNZ07_00650.
* Phenyllactate <=> Phenylpyruvate. Phenyllactate + NADP+ <=> Phenylpyruvate + NADPH + H+ (R01371, EC 1.1.1.237). Catalysed by hydroxycarboxylate dehydrogenase B: FNZ07_00650.
* Acyl-[acyl-carrier protein] <=> trans-2,3-Dehydroacyl-[acyl-carrier protein]. Acyl-[acyl-carrier protein] + NADP+ <=> trans-2,3-Dehydroacyl-[acyl-carrier protein] + NADPH + H+ (R01404, EC 1.3.1.10). Catalysed by enoyl-[acyl-carrier protein] reductase I: fabI.
* 5-Methylcytosine <=> Thymine. 5-Methylcytosine + H2O <=> Thymine + Ammonia (R01411, EC 3.5.4.1). Catalysed by cytosine/creatinine deaminase: FNZ07_25465.
* D-Xylose <=> D-Xylonolactone. D-Xylose + NAD+ <=> D-Xylonolactone + NADH + H+ (R01429, EC 1.1.1.175). Catalysed by D-xylose 1-dehydrogenase: FNZ07_15835.
* D-Xylonate <=> 2-Dehydro-3-deoxy-D-xylonate. D-Xylonate <=> 2-Dehydro-3-deoxy-D-xylonate + H2O (R02429, EC 4.2.1.82). Catalysed by xylonate dehydratase: FNZ07_02885.
* D-Xylose <=> D-Xylulose (R01432, EC 5.3.1.5). Catalysed by xylose isomerase: xylA.
* Cob(I)alamin <=> Cobamide coenzyme. ATP + Cob(I)alamin <=> Triphosphate + Cobamide coenzyme (R01492, EC 2.5.1.17). Catalysed by cob(I)alamin adenosyltransferase: FNZ07_16305; cob(I)alamin adenosyltransferase: cobO.
* Deoxycytidine <=> dCMP. dCMP + H2O <=> Deoxycytidine + Orthophosphate (R01664, EC 3.1.3.5). Catalysed by 5'-nucleotidase: FNZ07_30605; 5'/3'-nucleotidase: surE.
* Pyridoxal <=> Pyridoxine. Pyridoxine + NADP+ <=> Pyridoxal + NADPH + H+ (R01708, EC 1.1.1.65). Catalysed by pyridoxine 4-dehydrogenase: FNZ07_02400, FNZ07_04535, FNZ07_23745.
* Pyridoxal <=> Pyridoxamine. Pyridoxamine + H2O + Oxygen <=> Pyridoxal + Ammonia + Hydrogen peroxide (R01710, EC 1.4.3.5). Catalysed by pyridoxamine 5'-phosphate oxidase: pdxH.
* Pyridoxal <=> Pyridoxine. Pyridoxine + Oxygen <=> Pyridoxal + Hydrogen peroxide (R01711, EC 1.4.3.5). Catalysed by pyridoxamine 5'-phosphate oxidase: pdxH.
* (R)-S-Lactoylglutathione <=> (R)-Lactate. (R)-S-Lactoylglutathione + H2O <=> Glutathione + (R)-Lactate (R01736, EC 3.1.2.6). Catalysed by hydroxyacylglutathione hydrolase: FNZ07_14325, gloB (FNZ07_27075).
* 2-Keto-D-gluconic acid <=> D-Gluconic acid. D-Gluconic acid + NADP+ <=> 2-Keto-D-gluconic acid + NADPH + H+ (R01739, EC 1.1.1.215). Catalysed by glyoxylate/hydroxypyruvate/2-ketogluconate reductase: FNZ07_24080, FNZ07_27610.
* 2-Keto-D-gluconic acid <=> D-Gluconic acid. D-Gluconic acid + FAD <=> 2-Keto-D-gluconic acid + FADH2 (R01741, EC 1.1.99.3). Catalysed by gluconate 2-dehydrogenase (acceptor) , cytochrome c subunit: FNZ07_10700.
* O-Acetyl-L-homoserine <=> L-Homoserine. Acetyl-CoA + L-Homoserine <=> CoA + O-Acetyl-L-homoserine (R01776, EC 2.3.1.31). Catalysed by homoserine O-acetyltransferase/O-succinyltransferase: FNZ07_04690, FNZ07_13990.
* Quinate <=> 3-Dehydroquinate. Quinate + NAD+ <=> 3-Dehydroquinate + NADH + H+ (R01872, EC 1.1.1.24). Catalysed by quinate/shikimate dehydrogenase (NAD+): FNZ07_01505.
* D-Glucosamine <=> D-Glucosamine 6-phosphate. ATP + D-Glucosamine <=> ADP + D-Glucosamine 6-phosphate (R01961, EC 2.7.1.8). Catalysed by glucosamine kinase: FNZ07_32785.
* O-Acetyl-L-homoserine <=> L-Homocysteine. O-Acetyl-L-homoserine + Thiosulfate + Thioredoxin + H+ <=> L-Homocysteine + Sulfite + Thioredoxin disulfide + Acetate (R02026). Catalysed by O-acetylhomoserine (thiol)-lyase: FNZ07_26855.
* Imidazole-4-acetaldehyde <=> Imidazole-4-acetate. Imidazole-4-acetaldehyde + NAD+ + H2O <=> Imidazole-4-acetate + NADH + H+ (R04065, EC 1.2.1.3). Catalysed by aldehyde dehydrogenase (NAD+): FNZ07_02345, FNZ07_13335, FNZ07_16440, FNZ07_18880.
* (S)-Lactaldehyde <=> (S)-Lactate. (S)-Lactaldehyde + NAD+ + H2O <=> (S)-Lactate + NADH + H+ (R01446, EC 1.2.1.22). Catalysed by lactaldehyde dehydrogenase / glycolaldehyde dehydrogenase: aldA.
* Nicotinamide-beta-riboside <=> Nicotinamide D-ribonucleotide. Nicotinamide D-ribonucleotide + H2O <=> Nicotinamide-beta-riboside + Orthophosphate (R02323, EC 3.1.3.5). Catalysed by 5'-nucleotidase: FNZ07_30605; 5'/3'-nucleotidase: surE.
* Nicotinamide D-ribonucleotide <=> NAD+. ATP + Nicotinamide D-ribonucleotide <=> Diphosphate + NAD+ (R00137, EC 2.7.7.1, 2.7.7.18). Catalysed by nicotinate-nucleotide adenylyltransferase: FNZ07_19445; bifunctional NMN adenylyltransferase/nudix hydrolase: FNZ07_25880.
* Nicotinamide D-ribonucleotide <=> Nicotinamide. Nicotinamide D-ribonucleotide + Diphosphate <=> Nicotinamide + 5-Phospho-alpha-D-ribose 1-diphosphate (R01271, EC 2.4.2.12). Catalysed by nicotinamide phosphoribosyltransferase: FNZ07_25885.
* Nicotinamide D-ribonucleotide <=> Nicotinate D-ribonucleotide. Nicotinamide D-ribonucleotide + H2O <=> Nicotinate D-ribonucleotide + Ammonia (R02322, EC 3.5.1.42). Catalysed by nicotinamide-nucleotide amidase: FNZ07_15860.
